AGORA2 Yersinia pseudotuberculosis YPIII, a genome-scale metabolic model of Yersinia pseudotuberculosis YPIII: subsystems with one or two reactions

Ascorbate and aldarate metabolism
- 2-Dehydro-3-deoxy-L-pentonate -> 2,5-Dioxopentanoate + Water in the cytosol. 2-Dehydro-3-deoxy-L-arabinonate hydro-lyase (EC 4.2.1.43), encoded by g.1842.peg.2168.
- D-Galactarate -> 5-Dehydro-4-deoxy-D-glucarate + Water in the cytosol. galactarate dehydratase (EC 4.2.1.42), encoded by g.1842.peg.3844.

Benzoate degradation
- 2-Hydroxymuconate <-> 4-Oxalocrotonate in the cytosol. 4-oxalocrotonate tautomerase (EC 5.3.2.6), encoded by g.1842.peg.495.
- 2-Carboxy-2,5-dihydro-5-oxofuran-2-acetate + proton -> 5-Oxo-4,5-dihydrofuran-2-acetate + Carbon dioxide in the cytosol. 4-carboxymuconolactone decarboxylase (EC 4.1.1.44), encoded by g.1842.peg.3971 or g.1842.peg.1212.

Transport, extracellular
- Benzamide [extracellular space] <-> Benzamide [periplasm]. Benzamide diffusion extracellular to periplasm, no gene assigned.
- proton + Indolepyruvate <-> Carbon dioxide + indol-3-ylacetaldehyde in the cytosol. Indole-3-pyruvate decarboxylase (EC 4.1.1.43, 4.1.1.74), encoded by g.1842.peg.2824.

Nucleotide sugar metabolism
- dTTP + D-Glucose 1-phosphate + proton -> dTDP-glucose(2-) + Diphosphate in the cytosol. Glucose-1-Phosphate Thymidylyltransferase (EC 2.7.7.24), encoded by g.1842.peg.3717.
- dTDP-glucose(2-) -> dTDP-4-dehydro-6-deoxy-alpha-D-glucose(2-) + Water in the cytosol. DTDPglucose 4, 6-Dehydratase (EC 4.2.1.46), encoded by g.1842.peg.3844.

Heparan sulfate degradation
- Water + Lactulose -> D-Fructose + D-Galactose in the cytosol. B-galactosidase (Lactulose), encoded by 502800.6.1042_16.peg or 502800.6.1878_12.peg.

tRNA Charging
- L-Glutamyl-tRNA(Glu) + proton + Nicotinamide adenine dinucleotide phosphate - reduced -> L-Glutamate 1-semialdehyde + Nicotinamide adenine dinucleotide phosphate + tRNA (Glu) in the cytosol. glutamyl-tRNA reductase (EC 1.2.1.70), encoded by g.1842.peg.1041.
- ATP + L-glutamate + tRNA (Glu) -> AMP + L-Glutamyl-tRNA(Glu) + Diphosphate in the cytosol. Glutamyl-tRNA synthetase (EC 6.1.1.17), encoded by g.1842.peg.248.

Tetrahydrobiopterin metabolism
- GTP + Water -> 7,8-dihydroneopterin 3-triphosphate(4-) + Formate + proton in the cytosol. GTP Cyclohydrolase I (EC 3.5.4.16), encoded by 502800.6.2769_1.peg.

Miscellaneous
- Carbon dioxide + Water <-> proton + Bicarbonate in the cytosol. Carboxylic Acid Dissociation (EC 4.2.1.1), encoded by g.1842.peg.3436 or g.1842.peg.860.
- Hydrogen peroxide + methanol -> formaldehyde + 2 Water in the cytosol. Peroxidase (Multiple Substrates) (EC 1.11.1.21, 1.11.1.6, 1.11.1.7), encoded by (g.1842.peg.2560 or g.1842.peg.2034) or g.1842.peg.2560.

Squalene and cholesterol synthesis
- Coenzyme A + proton + Hydroxymethylglutaryl-CoA <-> Acetoacetyl-CoA + Acetyl-CoA + Water in the cytosol. Hydroxymethylglutaryl CoA synthase (EC 2.3.3.10), encoded by g.1842.peg.2539.

Nitrogen metabolism
- Nicotinamide adenine dinucleotide - reduced + 2 Nitric oxide + 2 O2 -> proton + Nicotinamide adenine dinucleotide + 2 Nitrate in the cytosol. nitric oxide dioxygenase (EC 1.14.12.17), encoded by 502800.6.1343_88.peg.
- Nicotinamide adenine dinucleotide phosphate - reduced + 2 Nitric oxide + 2 O2 -> proton + Nicotinamide adenine dinucleotide phosphate + 2 Nitrate in the cytosol. nitric oxide dioxygenase (EC 1.14.12.17), encoded by 502800.6.1343_88.peg.

CoA catabolism
- Water + pantetheine -> cysteaminium + (R)-Pantothenate in the cytosol. (R)-Pantetheine Amidohydrolase (EC 3.5.1.92), encoded by g.1842.peg.1710.
- N-[(R)-pantothenoyl]-L-cysteinate + ATP <-> N-((R)-4-Phosphopantothenoyl)-L-cysteine + ADP + proton in the cytosol. ATP:Pantothenate 4-Phosphotransferase (EC 2.7.1.33), encoded by g.1842.peg.2958.

Oxidative phosphorylation
- Water + Diphosphate -> proton + 2 hydrogenphosphate in the cytosol. Inorganic Diphosphatase (EC 3.6.1.1), encoded by g.1842.peg.3810.

Others
- Nicotinamide adenine dinucleotide phosphate + Protein dithiol <-> proton + Nicotinamide adenine dinucleotide phosphate - reduced + Protein disulfide in the cytosol. NADPH protein-disulfide oxidoreductase, encoded by g.1842.peg.3937.
- Water + Peptide-L-methionine + Oxidized thioredoxin <-> Peptide-L-methionine (R)-S-oxide + Reduced thioredoxin in the cytosol. Peptide-methionine thioredoxin-disulfide S-oxidoreductase, encoded by g.1842.peg.1689.

Vitamin A metabolism
- Nicotinamide adenine dinucleotide + All-trans-Retinol <-> proton + Nicotinamide adenine dinucleotide - reduced + All-trans-Retinal in the cytosol. Retinol Dehydrogenase (All-Trans) (EC 1.1.1.1, 1.1.1.105), encoded by g.1842.peg.1012.

Lipoate metabolism
- ATP + Lipoate <-> lipoyl-AMP(1-) + Diphosphate in the cytosol. RE1944 (EC 2.3.1.65), encoded by g.1842.peg.3642 or g.1842.peg.1862.

Carbon fixation in photosynthetic organisms
- Water + Sedoheptulose 1,7-bisphosphate -> hydrogenphosphate + Sedoheptulose 7-phosphate in the cytosol. Sedoheptulose 1,7-bisphosphate 1-phosphohydrolase, encoded by g.1842.peg.1186.

Selenoamino acid metabolism
- ATP + Water + Selenide -> AMP + hydrogenphosphate + Selenophosphate in the cytosol. Selenophosphate Synthase (EC 2.7.9.3), encoded by g.1842.peg.1983.

Bile acid synthesis
- Nicotinamide adenine dinucleotide + 5beta-cholestane-3alpha,7alpha,26-triol <-> proton + Nicotinamide adenine dinucleotide - reduced + 3alpha,7alpha-dihydroxy-5beta-cholestan-26-al in the cytosol. Alcohol Dehydrogenase Bile Acid Biosynthesis, encoded by g.1842.peg.1012.